AGORA2 Pseudomonas putida GB 1: Pyruvate metabolism
Organism: Pseudomonas putida GB 1
18 reactions and 36 genes.
Reactions are grouped by the subsystem they have in other AGORA2 strains.

reaction | equation | compartment | EC | gene rule | PMID
AACGLYDH: aldehyde dehydrogenase (aminoacetaldehyde, nad[c]) | Aminoacetaldehyde + H2O + NAD+ ⇌ Glycine + 2 H+ + NADH | cytoplasm | 1.2.1.3 | PPUTGB1_RS03010 or PPUTGB1_RS26915 or PPUTGB1_RS20760 or PPUTGB1_RS03825 or PPUTGB1_RS11555 or PPUTGB1_RS26125 or PPUTGB1_RS16445 or PPUTGB1_RS17755 or PPUTGB1_RS15710 or PPUTGB1_RS09580 or PPUTGB1_RS11180 or PPUTGB1_RS12615 or PPUTGB1_RS15325 or PPUTGB1_RS15815 | -
ACCOACL: Acetyl-CoA:carbon-dioxide ligase (ADP-forming) | Acetyl-CoA + Carboxybiotin-carboxyl-carrier protein → Holocarboxylase (biotin covalent bound to Lys residue of apoC) + Malonyl-CoA | cytoplasm | 6.4.1.2 | PPUTGB1_RS05945 and PPUTGB1_RS07870 | -
ACKr: acetate kinase | Acetate + ATP ⇌ Acetyl phosphate + ADP | cytoplasm | 2.7.2.1 | - | -
PTAr: phosphotransacetylase | Acetyl-CoA + phosphate ⇌ Acetyl phosphate + CoA | cytoplasm | 2.3.1.8 | PPUTGB1_RS04185 | -
AKGS: 2-Oxogluterate synthase | CO2 + NADH + Succinyl-CoA → 2-Oxoglutarate + CoA + NAD+ | cytoplasm | 1.2.4.2, 1.8.1.4, 2.3.1.61 | PPUTGB1_RS19000 or PPUTGB1_RS18990 or PPUTGB1_RS18995 | -
ALCD19: alcohol dehydrogenase (glycerol) | D-Glyceraldehyde + H+ + NADH ⇌ Glycerol + NAD+ | cytoplasm | 1.1.1.1 | PPUTGB1_RS15805 or PPUTGB1_RS24140 or PPUTGB1_RS09575 or PPUTGB1_RS16490 or PPUTGB1_RS17970 or PPUTGB1_RS10600 or PPUTGB1_RS15975 | -
LCADi: Lactaldehyde Dehydrogenase | H2O + (S)-lactaldehyde + NAD+ → 2 H+ + L-lactate + NADH | cytoplasm | 1.2.1.22 | PPUTGB1_RS26815 | -
L_LACD: L-Lactate dehydrogenase, irreversible | 2 Ferricytochrome c + L-lactate → 2 Ferrocytochrome C + 2 H+ + Pyruvate | cytoplasm | - | PPUTGB1_RS23970 | -
LDH_D: D-Lactate Dehydrogenase | D-lactate + NAD+ ⇌ H+ + NADH + Pyruvate | cytoplasm | 1.1.1.28 | PPUTGB1_RS06405 | -
PYROX: pyruvate oxidase | H+ + O2 + phosphate + Pyruvate → Acetyl phosphate + CO2 + Hydrogen peroxide | cytoplasm | 1.2.3.3 | PPUTGB1_RS15035 | -
L_LACD2: L-Lactate dehydrogenase (ubiquinone) | L-lactate + Ubiquinone-8 → Pyruvate + Ubiquinol-8 | cytoplasm | 1.1.2.3 | PPUTGB1_RS23970 | -
L_LACD3: L-Lactate dehydrogenase (menaquinone) | L-lactate + Menaquinone 8 → Menaquinol 8 + Pyruvate | cytoplasm | 1.1.2.3 | PPUTGB1_RS23970 | -
ME2: Malic Enzyme (NADP) | L-malate + NADP+ → CO2 + NADPH + Pyruvate | cytoplasm | 1.1.1.40 | PPUTGB1_RS09040 or PPUTGB1_RS25950 | -
PPCr: phosphoenolpyruvate carboxylase, reversible | H+ + Oxaloacetate + phosphate ⇌ CO2 + H2O + Phosphoenolpyruvate | cytoplasm | 4.1.1.31 | PPUTGB1_RS05685 | -
D_LACD: D-Lactate dehydrogenase irreversible | 2 Ferricytochrome c + D-lactate → 2 Ferrocytochrome C + 2 H+ + Pyruvate | cytoplasm | 1.1.2.4, 1.1.2.5 | PPUTGB1_RS06405 | -
GLYOX: Hydroxyacylglutathione Hydrolase | H2O + (R)-S-lactoylglutathionate(1-) → Reduced glutathione + H+ + D-lactate | cytoplasm | 3.1.2.6 | PPUTGB1_RS18775 | -
LGTHL: Lactoylglutathione Lyase | Reduced glutathione + methylglyoxal → (R)-S-lactoylglutathionate(1-) | cytoplasm | 4.4.1.5 | PPUTGB1_RS10935 | -
LDH_D2: D-lactate dehydrogenase | D-lactate + Ubiquinone-8 → Pyruvate + Ubiquinol-8 | cytoplasm | 1.1.2.4 | PPUTGB1_RS06405 | -

Genes: PPUTGB1_RS03010, PPUTGB1_RS26915, PPUTGB1_RS20760, PPUTGB1_RS03825, PPUTGB1_RS11555, PPUTGB1_RS26125, PPUTGB1_RS16445, PPUTGB1_RS17755, PPUTGB1_RS15710, PPUTGB1_RS09580, PPUTGB1_RS11180, PPUTGB1_RS12615, PPUTGB1_RS15325, PPUTGB1_RS15815, PPUTGB1_RS05945, PPUTGB1_RS07870, PPUTGB1_RS19000, PPUTGB1_RS18990, PPUTGB1_RS18995, PPUTGB1_RS15805, PPUTGB1_RS24140, PPUTGB1_RS09575, PPUTGB1_RS16490, PPUTGB1_RS17970, PPUTGB1_RS10600, PPUTGB1_RS15975, PPUTGB1_RS06405, PPUTGB1_RS18775, PPUTGB1_RS26815, PPUTGB1_RS10935, PPUTGB1_RS23970, PPUTGB1_RS09040, PPUTGB1_RS25950, PPUTGB1_RS05685, PPUTGB1_RS04185, PPUTGB1_RS15035